Path2Models BMID000000141514: Arachidonic acid metabolism
Organism: Sulfolobus islandicus (strain Y.G.57.14 / Yellowstone #1)
1 reaction and 2 genes.
The model assigns no subsystems; reactions are grouped by the KEGG pathway of their KEGG reaction, so a group may be only a fragment of its pathway. Arrows are two-way because the pipeline did not curate directions.

- H(+) + an L-amino acid + leukotriene C4 ⇌ 5-L-glutamyl amino acid + leukotriene D4 in the intracellular. (5-Glutamyl)-peptide:amino-acid 5-glutamyltransferase (EC 2.3.2.2), encoded by YG5714_RS11180 [YG5714_2270] or MetaCyc_GHF0_2362_MONOMER. KEGG R03867.

Genes: YG5714_RS11180, MetaCyc_GHF0_2362_MONOMER